One subsystem of EMBL GEMs Lactobacillus suebicus DSM 5007 KCTC 3549, a genome-scale metabolic model of Lactobacillus suebicus DSM 5007 KCTC 3549: 3 reactions and 3 genes.
The model file names no subsystems; reactions are grouped by the subsystem or pathway that their identifiers have in BiGG, VMH, KEGG or MetaCyc, so a group may be only a fragment of its pathway.

1. Deoxyadenosine kinase, EC 2.7.1.76
   ATP + Deoxyadenosine => ADP + DAMP + H+  (cytosol)
   Genes: WP_010621609.1

2. Gnnuc, EC 3.2.2.8
   Guanosine + H2O => Guanine + D-Ribose  (cytosol)
   Genes: WP_010621192.1

3. Nucleoside diphosphate kinase  ATPIDP, EC 2.7.4.6
   ATP + IDP => ADP + ITP  (cytosol)
   Genes: WP_029508318.1

Subsystem: Purine metabolism